De Novo Triacylglycerol Biosynthesis TG(20:4(5Z,8Z,11Z,14Z)/18:2(9Z,12Z)/20:5(5Z,8Z,11Z,14Z,17Z)) (SMP0016141, PW017016)

Organism: Homo sapiens
Category: Metabolic

Description:
A triglyceride (TG, triacylglycerol, TAG, or triacylglyceride) is an ester derived from glycerol and three fatty acids. Triglycerides are the main constituents of body fat in humans and other animals, as well as vegetable fat. They are also present in the blood to enable the bidirectional transference of adipose fat and blood glucose from the liver, and are a major component of human skin oils. (Wikipedia) De novo biosynthesis of triglycerides is also known as the phosphatidic acid pathway, and it is mainly associated with the liver and adipose tissue. All membrane-localized enzymes are coloured dark green in the image. First, dihydroxyacetone phosphate (or glycerone phosphate) from glycolysis is used by the cytosolic enzyme glycerol-3-phosphate dehydrogenase [NAD(+)] to synthesize sn-glycerol 3-phosphate. Second, the mitochondrial outer membrane enzyme glycerol-3-phosphate acyltransferase esterifies an acyl-group to the sn-1 position of sn-glycerol 3-phosphate to form 1-acyl-sn-glycerol 3-phosphate (lysophosphatidic acid or LPA). The next three steps are localized to the endoplasmic reticulum membrane. The enzyme 1-acyl-sn-glycerol-3-phosphate acyltransferase converts LPA into phosphatidic acid (1,2-diacyl-sn-glycerol 3-phosphate) by esterifying an acyl-group to the sn-2 position of the glycerol backbone. Next, magnesium-dependent phosphatidate phosphatase catalyzes the conversion of phosphatidic acid into diacylglycerol. Last, the enzyme diacylglycerol O-acyltransferase synthesizes triacylglycerol from diacylglycerol and a fatty acyl-CoA.

Reactions:
1. NADH + Dihydroxyacetone phosphate + Hydrogen Ion => NAD + Glycerol 3-phosphate; enzyme: Glycerol-3-phosphate dehydrogenase [NAD(+)], cytoplasmic (GPD1)
2. Arachidonyl-CoA + Glycerol 3-phosphate => Coenzyme A + LPA(20:4(5Z,8Z,11Z,14Z)/0:0); enzyme: Glycerol-3-phosphate acyltransferase 1, mitochondrial (GPAM)
3. Linoleoyl-CoA + LPA(20:4(5Z,8Z,11Z,14Z)/0:0) => Coenzyme A + PA(20:4(5Z,8Z,11Z,14Z)/18:2(9Z,12Z)); enzyme: 1-acyl-sn-glycerol-3-phosphate acyltransferase alpha (AGPAT1)
4. PA(20:4(5Z,8Z,11Z,14Z)/18:2(9Z,12Z)) + Water => DG(20:4(5Z,8Z,11Z,14Z)/18:2(9Z,12Z)/0:0) + Phosphate; enzyme: Phosphatidate phosphatase LPIN1 (LPIN1)
5. Eicosapentaenoyl-CoA + DG(20:4(5Z,8Z,11Z,14Z)/18:2(9Z,12Z)/0:0) => Coenzyme A + TG(20:4(5Z,8Z,11Z,14Z)/18:2(9Z,12Z)/20:5(5Z,8Z,11Z,14Z,17Z))[iso6]; enzyme: Diacylglycerol O-acyltransferase 1 (DGAT1)

Linked pathways:
Glycolysis via Dihydroxyacetone phosphate

Proteins:
Glycerol-3-phosphate acyltransferase 1, mitochondrial (GPAM, Q9HCL2); Glycerol-3-phosphate dehydrogenase [NAD(+)], cytoplasmic (GPD1, P21695); 1-acyl-sn-glycerol-3-phosphate acyltransferase alpha (AGPAT1, Q99943); Diacylglycerol O-acyltransferase 1 (DGAT1, O75907); Phosphatidate phosphatase LPIN1 (LPIN1, Q14693)

Metabolites:
Arachidonyl-CoA; Coenzyme A; DG(20:4(5Z,8Z,11Z,14Z)/18:2(9Z,12Z)/0:0); Dihydroxyacetone phosphate; Eicosapentaenoyl-CoA; Glycerol 3-phosphate; Hydrogen Ion; LPA(20:4(5Z,8Z,11Z,14Z)/0:0); Linoleoyl-CoA; NAD; NADH; PA(20:4(5Z,8Z,11Z,14Z)/18:2(9Z,12Z)); Phosphate; TG(20:4(5Z,8Z,11Z,14Z)/18:2(9Z,12Z)/20:5(5Z,8Z,11Z,14Z,17Z))[iso6]; Water

References:
PMID 18238778, PMID 21873652, PMID 16214399, PMID 8944226, PMID 24549054, PMID 7772607, PMID 14702039, PMID 17974005